One subsystem of Lactobacillus plantarum strain DietG20.2.2_EE (Tjmoutinho/Lactobacillus), a genome-scale metabolic model of Lactiplantibacillus plantarum: 9 reactions and 13 genes.
The model file names no subsystems; reactions are grouped by the subsystem or pathway that their identifiers have in BiGG, VMH, KEGG or MetaCyc, so a group may be only a fragment of its pathway.

- ATP + Mevalonic acid <=> ADP + H+ + 5-phosphomevalonate in the cytosol. ATP:(R)-mevalonate 5-phosphotransferase (EC 2.7.1.36), encoded by 1590_._615_._peg_._307 or (1590_._615_._peg_._1408 or 1590_._615_._peg_._1616 or 1590_._615_._peg_._3245).
- ATP + H+ + 5-phosphomevalonate <=> ADP + 5-diphosphomevalonate in the cytosol. ATP:(R)-5-phosphomevalonate phosphotransferase (EC 2.7.4.2), encoded by 1590_._615_._peg_._309.
- ATP + 5-diphosphomevalonate => ADP + Phosphate + CO2 + Isopentenyldiphosphate in the cytosol. ATP:(R)-5-diphosphomevalonate carboxy-lyase (adding ATP; isopentenyl-diphosphate-forming) (EC 4.1.1.33), encoded by 1590_._615_._peg_._308.
- Isopentenyldiphosphate + Farnesyldiphosphate => PPi + H+ + Geranylgeranyl diphosphate in the cytosol. trans,trans-Farnesyl-diphosphate:isopentenyl-diphosphate farnesyltranstransferase (EC 2.5.1.29), encoded by 1590_._615_._peg_._884 or 1590_._615_._peg_._885.
- Isopentenyldiphosphate <=> DMAPP in the cytosol. Isopentenyl-diphosphate delta3-delta2-isomerase (EC 5.3.3.2), encoded by 1590_._615_._peg_._310.
- Isopentenyldiphosphate + DMAPP => PPi + H+ + Geranyldiphosphate in the cytosol. Dimethylallyl-diphosphate:isopentenyl-diphosphate (EC 2.5.1.1), encoded by 1590_._615_._peg_._430.
- Isopentenyldiphosphate + Geranyldiphosphate => PPi + H+ + Farnesyldiphosphate in the cytosol. Geranyl-diphosphate:isopentenyl-diphosphate geranyltrans-transferase (EC 2.5.1.10), encoded by 1590_._615_._peg_._430 or 1590_._615_._peg_._430.
- 8 Isopentenyldiphosphate + Farnesyldiphosphate <=> 8 PPi + 8 H+ + Bactoprenyl diphosphate in the cytosol. Undecaprenyl diphosphate synthase (EC 2.5.1.31), encoded by 1590_._615_._peg_._25.
- 2 NAD + CoA + Mevalonic acid <=> 2 NADH + 2 H+ + HMG-CoA in the cytosol. (R)-Mevalonate:NAD+ oxidoreductase (CoA-acetylating) (EC 1.1.1.88), encoded by 1590_._615_._peg_._944 or 1590_._615_._peg_._945.

Subsystem: Terpenoid backbone biosynthesis